Histidine metabolism in Listeria monocytogenes serotype 7
Subsystem of Listeria_monocytogenes_serotype_7_SLCC_2482 (opencobra/cobratoolbox), a genome-scale metabolic model of Listeria monocytogenes serotype 7. It holds 12 reactions and 12 genes.

1. ATP phosphoribosyltransferase (ATPPRT), EC 2.4.2.17
   ATP + 5-Phospho-alpha-D-ribose 1-diphosphate -> Diphosphate + 1-(5-Phosphoribosyl)-ATP  (cytosol)
   Genes: 863767.5.peg.575 and 863767.5.peg.576

2. phosphoribosyl-ATP pyrophosphatase (PRATPP), EC 3.6.1.31
   H2O + 1-(5-Phosphoribosyl)-ATP -> H+ + Diphosphate + 1-(5-Phosphoribosyl)-AMP  (cytosol)
   Genes: 863767.5.peg.568 and 863767.5.peg.569

3. phosphoribosyl-AMP cyclohydrolase (PRAMPC), EC 3.5.4.19
   H2O + 1-(5-Phosphoribosyl)-AMP -> 1-(5-Phosphoribosyl)-5-[(5-phosphoribosylamino)methylideneamino]imidazole-4-carboxamide  (cytosol)
   Genes: 863767.5.peg.568 and 863767.5.peg.569

4. 1-(5-phosphoribosyl)-5-[(5-phosphoribosylamino)methylideneamino)imidazole-4-carboxamide isomerase (PRMICI), EC 5.3.1.16
   1-(5-Phosphoribosyl)-5-[(5-phosphoribosylamino)methylideneamino]imidazole-4-carboxamide <-> 5-[(5-phospho-1-deoxyribulos-1-ylamino)methylideneamino]-1-(5-phosphoribosyl)imidazole-4-carboxamide  (cytosol)
   Genes: 863767.5.peg.571

5. Imidazole-glycerol-3-phosphate synthase (IG3PS), EC 2.4.2.-, 4.1.3.-, 4.3.2.
   L-glutamine + 5-[(5-phospho-1-deoxyribulos-1-ylamino)methylideneamino]-1-(5-phosphoribosyl)imidazole-4-carboxamide -> H+ + L-glutamate(1-) + 5-Amino-1-(5-Phospho-D-ribosyl)imidazole-4-carboxamide + D-erythro-1-(Imidazol-4-yl)glycerol 3-phosphate  (cytosol)
   Genes: 863767.5.peg.1148 or 863767.5.peg.572

6. imidazoleglycerol-phosphate dehydratase (IGPDH), EC 4.2.1.19
   D-erythro-1-(Imidazol-4-yl)glycerol 3-phosphate -> H2O + 3-(Imidazol-4-yl)-2-oxopropyl phosphate  (cytosol)
   Genes: 863767.5.peg.573

7. Histidinol-phosphate aminotransferase (EC 2.6.1.9) (HSTPTr)
   2-Oxoglutarate + L-Histidinol phosphate <-> L-glutamate(1-) + 3-(Imidazol-4-yl)-2-oxopropyl phosphate  (cytosol)
   Genes: 863767.5.peg.1990

8. histidinol-phosphatase (HISTP), EC 3.1.3.15
   H2O + L-Histidinol phosphate -> phosphate + L-Histidinol  (cytosol)
   Genes: 863767.5.peg.577

9. histidinol dehydrogenase (HISTD), EC 1.1.1.23
   H2O + 2 NAD+ + L-Histidinol -> 3 H+ + 2 NADH + L-histidine  (cytosol)
   Genes: 863767.5.peg.574

10. L-histidinol:NAD+ oxidoreductase (HISTDOX)
   NAD+ + L-Histidinol <-> H+ + NADH + L-Histidinal  (cytosol)
   Genes: 863767.5.peg.574

11. L-histidinal:NAD+ oxidoreductase (HISTLOX)
   H2O + NAD+ + L-Histidinal -> 2 H+ + NADH + L-histidine  (cytosol)
   Genes: 863767.5.peg.574

12. iad[c] amidohydrolase (INHINDH)
   H2O + Indole-3-acetamide -> Ammonium + indole-3-acetate  (cytosol)
   Genes: 863767.5.peg.289

Genes: 863767.5.peg.575, 863767.5.peg.576, 863767.5.peg.574, 863767.5.peg.577, 863767.5.peg.1990, 863767.5.peg.1148, 863767.5.peg.572, 863767.5.peg.573, 863767.5.peg.289, 863767.5.peg.568, 863767.5.peg.569, 863767.5.peg.571